One subsystem of Path2Models BMID000000141454, a genome-scale metabolic model of Kitasatospora setae (strain ATCC 33774 / DSM 43861 / JCM 3304 / KCC A-0304 / NBRC 14216 / KM-6054): 26 reactions and 29 genes.
The model assigns no subsystems; reactions are grouped by the KEGG pathway of their KEGG reaction, so a group may be only a fragment of its pathway. Arrows are two-way because the pipeline did not curate directions.

1. CDP-diacylglycerol:L-serine 3-phosphatidyltransferase, EC 2.7.8.8
   H(+) + CMP + 3-sn-phosphatidyl-L-serine ⇌ a CDP-diacylglycerol + L-serine  (intracellular)
   Genes: KSE_56450 or MetaCyc_GJFD_5657_MONOMER
   KEGG R01800

2. CTP:phosphatidate cytidyltransferase, EC 2.7.7.41
   H(+) + diphosphate(3-) + a CDP-diacylglycerol ⇌ H(+) + a 1,2-diacylglycerol-3-phosphate + CTP(3-)  (intracellular)
   Genes: KSE_52610 or MetaCyc_GJFD_5266_MONOMER
   KEGG R01799

3. acyl-CoA:1-acyl-sn-glycerol-3-phosphate 2-O-acyltransferase, EC 2.3.1.51
   a 1,2-diacylglycerol-3-phosphate + CoA ⇌ 1-acyl-sn-glycerol 3-phosphate + acyl-CoA  (intracellular)
   Genes: KSE_21620 or KSE_62640 or MetaCyc_GJFD_6861_MONOMER
   KEGG R02241

4. acyl-CoA:sn-glycerol-3-phosphate 1-O-acyltransferase, EC 2.3.1.15
   CoA + 1-acyl-sn-glycerol 3-phosphate ⇌ acyl-CoA + sn-glycerol 3-phosphate(2-)  (intracellular)
   KEGG R00851

5. Phosphatidylglycerol cholinephosphohydrolase, EC 3.1.4.3
   H2O + sn-glycerol 3-phosphate(2-) ⇌ H(+) + 1,2-diacyl-sn-glycerol + sn-glycerol 3-phosphate(2-)  (intracellular)
   Genes: KSE_27710 or KSE_57890
   KEGG R02027

6. Phosphatidylcholine cholinephosphohydrolase, EC 3.1.4.3
   H(+) + choline phosphate + 1,2-diacyl-sn-glycerol ⇌ a 1,2-diacyl-sn-glycero-3-phosphocholine + H2O  (intracellular)
   Genes: KSE_27710 or KSE_57890 or MetaCyc_GJFD_2761_MONOMER or MetaCyc_GJFD_5803_MONOMER
   KEGG R01312

7. Phosphatidylcholine 1-acylhydrolase, EC 3.1.1.32
   H(+) + 2-acylglycerophosphocholine + fatty acid anion ⇌ H(+) + a 1,2-diacyl-sn-glycero-3-phosphocholine + H2O  (intracellular)
   KEGG R01314, R01316

8. Phosphatidylcholine 2-acylhydrolase, EC 3.1.1.4
   H(+) + fatty acid anion + 1-acylglycerophosphocholine ⇌ H(+) + a 1,2-diacyl-sn-glycero-3-phosphocholine + H2O  (intracellular)
   KEGG R01313, R01315

9. Phosphatidylcholine phosphatidohydrolase, EC 3.1.4.4
   H(+) + a 1,2-diacylglycerol-3-phosphate + choline ⇌ a 1,2-diacyl-sn-glycero-3-phosphocholine + H2O  (intracellular)
   KEGG R01310

10. S-Adenosyl-L-methionine:phosphatidyl-N-dimethylethanolamine N-methyltransferase, EC 2.1.1.16, 2.1.1.71
   H(+) + a 1,2-diacyl-sn-glycero-3-phosphocholine + S-adenosyl-L-homocysteine ⇌ S-adenosyl-L-methionine + phosphatidyl-N,N-dimethylethanolamine  (intracellular)
   Genes: MetaCyc_GJFD_5811_MONOMER
   KEGG R01320

11. S-Adenosyl-L-methionine:phosphatidyl-N-methylethanolamine N-methyltransferase, EC 2.1.1.16, 2.1.1.71
   H(+) + S-adenosyl-L-homocysteine + phosphatidyl-N,N-dimethylethanolamine ⇌ S-adenosyl-L-methionine + phosphatidyl-N-methylethanolamine  (intracellular)
   Genes: MetaCyc_GJFD_5811_MONOMER
   KEGG R03424

12. S-Adenosyl-L-methionine:phosphatidylethanolamine N-methyltransferase, EC 2.1.1.17
   H(+) + S-adenosyl-L-homocysteine + phosphatidyl-N-methylethanolamine ⇌ S-adenosyl-L-methionine + sn-glycero-3-phosphoethanolamine zwitterion  (intracellular)
   Genes: MetaCyc_GJFD_5811_MONOMER
   KEGG R02056

13. sn-Glycero-3-phosphoethanolamine glycerophosphohydrolase, EC 3.1.4.2, 3.1.4.46
   H2O + sn-glycero-3-phosphoethanolamine zwitterion ⇌ H(+) + ethanolamine + sn-glycerol 3-phosphate(2-)  (intracellular)
   Genes: KSE_37600 or KSE_72680
   KEGG R01470

14. L-1-phosphatidylethanolamine:L-serine phosphatidyltransferase, EC 2.7.8.29
   ethanolamine + 3-sn-phosphatidyl-L-serine ⇌ sn-glycero-3-phosphoethanolamine zwitterion + L-serine  (intracellular)
   Genes: KSE_56460
   KEGG R07376

15. Phosphatidylethanolamine ethanolaminephosphohydrolase, EC 3.1.4.3
   H2O + sn-glycero-3-phosphoethanolamine zwitterion ⇌ phosphoethanolamine + 1,2-diacyl-sn-glycerol  (intracellular)
   Genes: KSE_27710 or KSE_57890
   KEGG R02052

16. Phsophatidyl-L-serine carboxy-lyase, EC 4.1.1.65
   H(+) + 3-sn-phosphatidyl-L-serine ⇌ CO(2) + sn-glycero-3-phosphoethanolamine zwitterion  (intracellular)
   Genes: KSE_56460 or MetaCyc_GJFD_5658_MONOMER
   KEGG R02055

17. sn-Glycerol-3-phosphate:NAD+ 2-oxidoreductase, EC 1.1.1.261, 1.1.1.8, 1.1.1.94
   H(+) + NADH(2-) + glycerone phosphate ⇌ sn-glycerol 3-phosphate(2-) + NAD(+)  (intracellular)
   Genes: KSE_51490 or MetaCyc_GJFD_1754_MONOMER
   KEGG R00842

18. sn-Glycerol-3-phosphate:NADP+ 2-oxidoreductase, EC 1.1.1.261, 1.1.1.94
   H(+) + NADPH + glycerone phosphate ⇌ NADP(+) + sn-glycerol 3-phosphate(2-)  (intracellular)
   Genes: KSE_51490 or MetaCyc_GJFD_1553_MONOMER or MetaCyc_GJFD_5157_MONOMER
   KEGG R00844

19. sn-Glycerol-3-phosphate:(acceptor) 2-oxidoreductase, EC 1.1.5.3, 1.1.99.5
   H(+) + sn-glycerol 3-phosphate(2-) + FAD ⇌ H(+) + FADH2 + glycerone phosphate  (intracellular)
   Genes: KSE_15670
   KEGG R00848

20. sn-Glycerol-1-phosphate:NADP 2-oxidoreductase, EC 1.1.1.261
   H(+) + NADPH + glycerone phosphate ⇌ sn-glycerol 1-phosphate(2-) + NADP(+)  (intracellular)
   Genes: MetaCyc_GJFD_1754_MONOMER
   KEGG R05680

21. sn-Glycero-3-phosphocholine glycerophosphohydrolase, EC 3.1.4.2, 3.1.4.46
   H2O + L-alpha-glycerophosphocholine ⇌ H(+) + sn-glycerol 3-phosphate(2-) + choline  (intracellular)
   Genes: KSE_37600 or KSE_72680
   KEGG R01030

22. CDP-diacylglycerol:sn-glycerol-3-phosphate 3-phosphatidyltransferase, EC 2.7.8.5
   H(+) + CMP + 3-(3-sn-phosphatidyl)-sn-glycerol 1-phosphate ⇌ a CDP-diacylglycerol + sn-glycerol 3-phosphate(2-)  (intracellular)
   Genes: KSE_14530 or KSE_15390 or KSE_53480 or MetaCyc_GJFD_1522_MONOMER or MetaCyc_GJFD_5358_MONOMER
   KEGG R01801

23. CDP-diacylglycerol:phosphatidylglycerol 3-phosphatidyltransferase, EC 2.7.8.-, 2.7.8.5
   H(+) + CMP + a cardiolipin ⇌ a CDP-diacylglycerol + sn-glycerol 3-phosphate(2-)  (intracellular)
   Genes: KSE_05240 or MetaCyc_GJFD_515_MONOMER
   KEGG R02030

24. CDP-diacylglycerol:myo-inositol 3-phosphatidyltransferase, EC 2.7.8.11
   H(+) + CMP + a 1-phosphatidyl-1D-myo-inositol ⇌ myo-inositol + a CDP-diacylglycerol  (intracellular)
   Genes: MetaCyc_GJFD_1430_MONOMER
   KEGG R01802

25. R07390, EC 2.7.8.-
   alditol + a cardiolipin ⇌ 2 sn-glycerol 3-phosphate(2-)  (intracellular)
   Genes: KSE_05240 or MetaCyc_GJFD_515_MONOMER
   KEGG R07390

26. Phosphatidylglycerophosphate phosphohydrolase, EC 3.1.3.27
   H2O + 3-(3-sn-phosphatidyl)-sn-glycerol 1-phosphate ⇌ sn-glycerol 3-phosphate(2-) + phosphate  (intracellular)
   KEGG R02029

Subsystem: Glycerophospholipid metabolism